Sphingolipid metabolism in an organism or community that the file does not name
Subsystem of 1352.14893 (emmamglass/ProbioticsAndWomensHealth), a genome-scale metabolic model of an organism or community that the file does not name. It holds 3 reactions and 6 genes.
The model file names no subsystems; reactions are grouped by the subsystem or pathway that their identifiers have in BiGG, VMH, KEGG or MetaCyc, so a group may be only a fragment of its pathway.
The model names genes by KEGG entries, such as vir:X953_15095. These are probably homologs, not this organism's own genes.

reaction | equation | compartment | EC | gene rule | PMID
rxn06798_c: Sulfatide sulfohydrolase | Sulfatide + H2O <-> Sulfate + Cerebroside + H+ | cytosol | 3.1.6.1, 3.1.6.8 | vir:X953_15095 | -
rxn33707_c: Digalactosylceramide galactohydrolase | Digalactosylceramide + H2O <-> beta D-Galactose + Cerebroside | cytosol | 3.2.1.22 | efc:EFAU004_01585 | -
rxn15402_c: R06099 | LacCer + H2O <-> alpha-D-Galactose + Glucocerebroside | cytosol | 3.2.1.23 | efau:EFAU085_01667 or efc:EFAU004_01583 or pmw:B2K_29645 or fmg:HYN48_03960 | -

Genes: vir:X953_15095, efau:EFAU085_01667, efc:EFAU004_01583, pmw:B2K_29645, fmg:HYN48_03960, efc:EFAU004_01585